De Novo Triacylglycerol Biosynthesis TG(22:2(13Z,16Z)/22:2(13Z,16Z)/22:5(7Z,10Z,13Z,16Z,19Z)) (SMP0077070, PW078086)

Organism: Bos taurus
Category: Metabolic
Propagated by homology from PW026020

Steps
1. NADH + Dihydroxyacetone phosphate + Hydrogen Ion => NAD + Glycerol 3-phosphate; catalyst: Glycerol-3-phosphate dehydrogenase [NAD(+)], cytoplasmic (GPD1)
2. Docosadienoyl-CoA + Glycerol 3-phosphate => Coenzyme A + LPA(22:2(13Z,16Z)/0:0); catalyst: Dihydroxyacetone phosphate acyltransferase (GNPAT)
3. Transport: LPA(22:2(13Z,16Z)/0:0) [Mitochondrial Outer Membrane] => LPA(22:2(13Z,16Z)/0:0) [Endoplasmic Reticulum Membrane]
4. LPA(22:2(13Z,16Z)/0:0) + Docosadienoyl-CoA => Coenzyme A + PA(22:2(13Z,16Z)/22:2(13Z,16Z)); catalyst: 1-acyl-sn-glycerol-3-phosphate acyltransferase alpha (AGPAT1)
5. Water + PA(22:2(13Z,16Z)/22:2(13Z,16Z)) => DG(22:2(13Z,16Z)/22:2(13Z,16Z)/0:0) + Phosphate; catalyst: Lipin 1 (LPIN1)
6. Clupanodonoyl-CoA + DG(22:2(13Z,16Z)/22:2(13Z,16Z)/0:0) => TG(22:2(13Z,16Z)/22:2(13Z,16Z)/22:5(7Z,10Z,13Z,16Z,19Z)) + Coenzyme A; catalyst: Diacylglycerol O-acyltransferase 1 (DGAT1)

Linked pathways
Glycolysis via Dihydroxyacetone phosphate

Proteins
Glycerol-3-phosphate dehydrogenase [NAD(+)], cytoplasmic (GPD1, Q5EA88); Dihydroxyacetone phosphate acyltransferase (GNPAT, A4IF87); Lipin 1 (LPIN1, E1BPE8); Diacylglycerol O-acyltransferase 1 (DGAT1, Q8MK44); 1-acyl-sn-glycerol-3-phosphate acyltransferase alpha (AGPAT1, Q95JH2)

Metabolites
Clupanodonoyl-CoA; Coenzyme A; DG(22:2(13Z,16Z)/22:2(13Z,16Z)/0:0); Dihydroxyacetone phosphate; Docosadienoyl-CoA; Glycerol 3-phosphate; Hydrogen Ion; LPA(22:2(13Z,16Z)/0:0); NAD; NADH; PA(22:2(13Z,16Z)/22:2(13Z,16Z)); Phosphate; TG(22:2(13Z,16Z)/22:2(13Z,16Z)/22:5(7Z,10Z,13Z,16Z,19Z)); Water

Description
A triglyceride (TG, triacylglycerol, TAG, or triacylglyceride) is an ester derived from glycerol and three fatty acids. Triglycerides are the main constituents of body fat in humans and other animals, as well as vegetable fat. They are also present in the blood to enable the bidirectional transference of adipose fat and blood glucose from the liver, and are a major component of human skin oils (Wikipedia). De novo biosynthesis of triglycerides is also known as the phosphatidic acid pathway, and it is mainly associated with the liver and adipose tissue. All membrane-localized enzymes are coloured dark green in the image. First, dihydroxyacetone phosphate (or glycerone phosphate) from glycolysis is used by the cytosolic enzyme glycerol-3-phosphate dehydrogenase [NAD(+)] to synthesize sn-glycerol 3-phosphate. Second, the mitochondrial outer membrane enzyme glycerol-3-phosphate acyltransferase esterifies an acyl-group to the sn-1 position of sn-glycerol 3-phosphate to form 1-acyl-sn-glycerol 3-phosphate (lysophosphatidic acid or LPA). The next three steps are localized to the endoplasmic reticulum membrane. The enzyme 1-acyl-sn-glycerol-3-phosphate acyltransferase converts LPA into phosphatidic acid (1,2-diacyl-sn-glycerol 3-phosphate) by esterifying an acyl-group to the sn-2 position of the glycerol backbone. Next, magnesium-dependent phosphatidate phosphatase catalyzes the conversion of phosphatidic acid into diacylglycerol. Last, the enzyme diacylglycerol O-acyltransferase synthesizes triacylglycerol from diacylglycerol and a fatty acyl-CoA.

References
PMID 8944226